Bacteroides_thetaiotaomicron_VPI_5482&Escherichia_coli_str_K_12_substr_MG1655 (Aruldoss-Immanuel/Community_model): Arginine and proline metabolism
Organism: Bacteroides thetaiotaomicron
58 reactions and 54 genes.

1. N-acetylornithine carbamoyltransferase (ACOCT_org1)
   N(2)-acetyl-L-ornithine + Carbamoyl phosphate -> N-Acetyl-L-citrulline + phosphate  (c org1)
   Genes: 6666666.58896.peg.3964_org1

2. acetylornithine transaminase (ACOTA_org1)
   N(2)-acetyl-L-ornithine + 2-Oxoglutarate <-> 2-acetamido-5-oxopentanoate + L-glutamate(1-)  (c org1)
   Genes: 6666666.58896.peg.4008_org1

3. glutamate 5-kinase (GLU5K_org1)
   ATP + L-glutamate(1-) -> ADP + L-Glutamate 5-phosphate  (c org1)
   Genes: 6666666.58896.peg.3966_org1

4. Glutamate-5-semialdehyde dehydrogenase, reversible (G5SDr_org1)
   L-Glutamate 5-phosphate + H+ + NADPH <-> L-Glutamate 5-semialdehyde + NADP+ + phosphate  (c org1)
   Genes: 6666666.58896.peg.3965_org1

5. ornithine transacetylase (ORNTAC_org1)
   N(2)-acetyl-L-ornithine + L-glutamate(1-) <-> N-acetyl-L-glutamate(2-) + Ornithine  (c org1)
   Genes: 6666666.58896.peg.3788_org1

6. acetylglutamate kinase (ACGK_org1)
   N-acetyl-L-glutamate(2-) + ATP -> N-acetyl-L-gamma-glutamyl phosphate(3-) + ADP  (c org1)
   Genes: 6666666.58896.peg.3628_org1

7. putative succinylornthine synthesis (hypothetical reaction) (HYPSUCORNS_org1)
   Ornithine + Succinate -> H2O + N2-Succinyl-L-ornithine  (c org1)

8. N-succinyl-L-ornithine transcarbamylase (SUCORNTC_org1)
   Carbamoyl phosphate + N2-Succinyl-L-ornithine -> phosphate + N-succinyl-L-citrulline  (c org1)

9. N-succinyl-L-citrulline desuccinylase (spontaneous) (SUCCITRDSs_org1)
   H2O + N-succinyl-L-citrulline -> L-citrulline + H+ + Succinate  (c org1)

10. Adenosylmethionine decarboxylase (ADMDCr_org1)
   S-Adenosyl-L-methionine + H+ <-> S-Adenosylmethioninamine + CO2  (c org1)

11. amidase (AMID_org1)
   4-Guanidinobutanamide + H2O -> 4-Guanidinobutanoate + Ammonium  (c org1)
   Genes: 6666666.58896.peg.920_org1

12. amidase (AMID2_org1)
   H2O + 2-Phenylacetamide -> Ammonium + phenylacetate  (c org1)
   Genes: 6666666.58896.peg.920_org1

13. amidase (AMID4_org1)
   Acetamide + H2O -> acetate + Ammonium  (c org1)
   Genes: 6666666.58896.peg.920_org1

14. amidase (AMID5_org1)
   Acrylamide + H2O -> acrylate + Ammonium  (c org1)
   Genes: 6666666.58896.peg.920_org1

15. arginine decarboxylase (ARGDC_org1)
   L-argininium(1+) + H+ -> agmatinium(2+) + CO2  (c org1)
   Genes: 6666666.58896.peg.3627_org1

16. Agmantine deiminase (AGMD_org1)
   agmatinium(2+) + H2O -> N-Carbamoylputrescine + Ammonium  (c org1)
   Genes: 6666666.58896.peg.921_org1

17. N-Carbamoylputrescine amidase (NCPTRCA_org1)
   H2O + 2 H+ + N-Carbamoylputrescine -> CO2 + Ammonium + Putrescine  (c org1)
   Genes: 6666666.58896.peg.920_org1

18. L-Erythro-4-Hydroxyglutamate:2-Oxoglutarate Aminotransferase (EHGLAT_org1)
   2-Oxoglutarate + erythro-4-hydroxy-L-glutamate(1-) -> 4-hydroxy-2-oxoglutarate(2-) + L-glutamate(1-)  (c org1)
   Genes: 6666666.58896.peg.1134_org1 or 6666666.58896.peg.4192_org1 or 6666666.58896.peg.1575_org1 or 6666666.58896.peg.2582_org1 or 6666666.58896.peg.701_org1 or 6666666.58896.peg.3967_org1 or 6666666.58896.peg.3607_org1

19. 2-dehydro-3-deoxy-phosphogluconate aldolase (DDPGA_org1)
   4-hydroxy-2-oxoglutarate(2-) <-> glyoxylate + pyruvate  (c org1)
   Genes: 6666666.58896.peg.512_org1 and 6666666.58896.peg.512_org1

20. methylthioadenosine nucleosidase (MTAN_org1)
   5-Methylthioadenosine + H2O -> 5-Methylthio-D-ribose + Adenine  (c org1)
   Genes: 6666666.58896.peg.4744_org1 and 6666666.58896.peg.4744_org1

21. L-ProlineNADP+ 5-oxidoreductase (P5CRyr_org1)
   NADP+ + L-proline <-> 1-Pyrroline-5-carboxylate + 2 H+ + NADPH  (c org1)
   Genes: 6666666.58896.peg.2034_org1 or 6666666.58896.peg.4007_org1

22. L-ProlineNAD+ 5-Oxidoreductase (PRO1x_org1)
   NAD+ + L-proline -> 1-Pyrroline-5-carboxylate + 2 H+ + NADH  (c org1)
   Genes: 6666666.58896.peg.2034_org1 or 6666666.58896.peg.4007_org1

23. Proline Dehydrogenase (PROD2_org1)
   FAD + L-proline -> 1-Pyrroline-5-carboxylate + FADH2 + H+  (c org1)
   Genes: 6666666.58896.peg.3329_org1

24. Proline dehydrogenase (trans-4-Hydroxy-L-proline) (PROD3_org1)
   trans-4-hydroxy-L-proline + FAD <-> L-1-Pyrroline-3-hydroxy-5-carboxylate + FADH2 + H+  (c org1)
   Genes: 6666666.58896.peg.3329_org1

25. Spermidine acetyltransferase (SPMDAT1_org1)
   Acetyl-CoA + Spermidine -> N(1)-acetylspermidinium(2+) + CoA + H+  (c org1)
   Genes: 6666666.58896.peg.1136_org1

26. Spermidine acetyltransferase (N8) (SPMDAT2_org1)
   Acetyl-CoA + Spermidine -> CoA + H+ + N(8)-acetylspermidinium(2+)  (c org1)
   Genes: 6666666.58896.peg.1136_org1

27. 5-deoxyadenosine nuclosidase (5DOAN_org2)
   5-Deoxyadenosine + H2O -> 5-deoxyribose + Adenine  (c org2)

28. Trans-aconitate methyltransferase (ACONMT_org2)
   trans-Aconitate + S-Adenosyl-L-methionine -> E-3-carboxy-2-pentenedioate 6-methyl ester + S-Adenosyl-L-homocysteine  (c org2)
   Genes: 511145.12.peg.1587_org2

29. acetylornithine transaminase (ACOTA_org2)
   N(2)-acetyl-L-ornithine + 2-Oxoglutarate <-> 2-acetamido-5-oxopentanoate + L-glutamate(1-)  (c org2)
   Genes: 511145.12.peg.1358_org2 or 511145.12.peg.1820_org2 or 511145.12.peg.2754_org2 or 511145.12.peg.3453_org2

30. glutamate 5-kinase (GLU5K_org2)
   ATP + L-glutamate(1-) -> ADP + L-Glutamate 5-phosphate  (c org2)
   Genes: 511145.12.peg.244_org2

31. Glutamate-5-semialdehyde dehydrogenase, reversible (G5SDr_org2)
   L-Glutamate 5-phosphate + H+ + NADPH <-> L-Glutamate 5-semialdehyde + NADP+ + phosphate  (c org2)
   Genes: 511145.12.peg.245_org2

32. ornithine transacetylase (ORNTAC_org2)
   N(2)-acetyl-L-ornithine + L-glutamate(1-) <-> N-acetyl-L-glutamate(2-) + Ornithine  (c org2)
   Genes: 511145.12.peg.4078_org2

33. acetylglutamate kinase (ACGK_org2)
   N-acetyl-L-glutamate(2-) + ATP -> N-acetyl-L-gamma-glutamyl phosphate(3-) + ADP  (c org2)
   Genes: 511145.12.peg.4080_org2

34. Adenosylmethionine decarboxylase (ADMDCr_org2)
   S-Adenosyl-L-methionine + H+ <-> S-Adenosylmethioninamine + CO2  (c org2)
   Genes: 511145.12.peg.122_org2

35. allophanate hydrolase (ALPHNH_org2)
   Allophanate + H2O + 3 H+ -> 2 CO2 + 2 Ammonium  (c org2)
   Genes: 511145.12.peg.741_org2 and 511145.12.peg.742_org2

36. arginine decarboxylase (ARGDC_org2)
   L-argininium(1+) + H+ -> agmatinium(2+) + CO2  (c org2)
   Genes: 511145.12.peg.3032_org2 or 511145.12.peg.4248_org2

37. agmatinase (AGMT_org2)
   agmatinium(2+) + H2O -> Putrescine + Urea  (c org2)
   Genes: 511145.12.peg.3031_org2

38. Putrescine Transaminase (PTRCTA_org2)
   2-Oxoglutarate + Putrescine -> 4-Aminobutanal + L-glutamate(1-)  (c org2)
   Genes: 511145.12.peg.3167_org2

39. Arginine succinyltransferase (AST_org2)
   L-argininium(1+) + Succinyl-CoA -> CoA + H+ + N2-Succinyl-L-arginine  (c org2)
   Genes: 511145.12.peg.1819_org2

40. Succinylarginine dihydrolase (SADH_org2)
   2 H2O + 2 H+ + N2-Succinyl-L-arginine -> CO2 + 2 Ammonium + N2-Succinyl-L-ornithine  (c org2)
   Genes: 511145.12.peg.1817_org2

41. Succinylornithine transaminase (SOTA_org2)
   2-Oxoglutarate + N2-Succinyl-L-ornithine -> L-glutamate(1-) + N2-Succinyl-L-glutamate 5-semialdehyde  (c org2)
   Genes: 511145.12.peg.1820_org2

42. Succinylglutamic semialdehyde dehydrogenase (SGSAD_org2)
   H2O + NAD+ + N2-Succinyl-L-glutamate 5-semialdehyde -> 2 H+ + NADH + N2-Succinyl-L-glutamate  (c org2)
   Genes: 511145.12.peg.1818_org2

43. Succinylglutamate desuccinylase (SGDS_org2)
   H2O + N2-Succinyl-L-glutamate -> L-glutamate(1-) + Succinate  (c org2)
   Genes: 511145.12.peg.1816_org2

44. Carbamate kinase (CBMK_org2)
   ATP + CO2 + Ammonium -> ADP + Carbamoyl phosphate + 2 H+  (c org2)
   Genes: 511145.12.peg.330_org2 or 511145.12.peg.542_org2

45. N-acetylornithine carbamoyltransferase (ACOCT_org2)
   N(2)-acetyl-L-ornithine + Carbamoyl phosphate -> N-Acetyl-L-citrulline + phosphate  (c org2)
   Genes: 511145.12.peg.277_org2 or 511145.12.peg.4384_org2

46. L-Erythro-4-Hydroxyglutamate:2-Oxoglutarate Aminotransferase (EHGLAT_org2)
   2-Oxoglutarate + erythro-4-hydroxy-L-glutamate(1-) -> 4-hydroxy-2-oxoglutarate(2-) + L-glutamate(1-)  (c org2)
   Genes: 511145.12.peg.959_org2

47. 2-dehydro-3-deoxy-phosphogluconate aldolase (DDPGA_org2)
   4-hydroxy-2-oxoglutarate(2-) <-> glyoxylate + pyruvate  (c org2)
   Genes: 511145.12.peg.1928_org2

48. gamma-glutamyl-gamma aminobutyric acid dehydrogenase (GGGABADr_org2)
   gamma-glutamyl-gamma-butyraldehyde + H2O + NADP+ <-> gamma-glutamyl-gamma aminobutyric acid + 2 H+ + NADPH  (c org2)
   Genes: 511145.12.peg.1356_org2

49. Gamma-glutamyl-gamma aminobutyric acid dehydrogenase, NAD (GGGABARr_org2)
   gamma-glutamyl-gamma-butyraldehyde + H2O + NAD+ <-> gamma-glutamyl-gamma aminobutyric acid + 2 H+ + NADH  (c org2)
   Genes: 511145.12.peg.1356_org2

50. methylthioadenosine nucleosidase (MTAN_org2)
   5-Methylthioadenosine + H2O -> 5-Methylthio-D-ribose + Adenine  (c org2)
   Genes: 511145.12.peg.165_org2

51. L-ProlineNADP+ 5-oxidoreductase (P5CRyr_org2)
   NADP+ + L-proline <-> 1-Pyrroline-5-carboxylate + 2 H+ + NADPH  (c org2)
   Genes: 511145.12.peg.398_org2

52. L-ProlineNAD+ 5-Oxidoreductase (PRO1x_org2)
   NAD+ + L-proline -> 1-Pyrroline-5-carboxylate + 2 H+ + NADH  (c org2)
   Genes: 511145.12.peg.398_org2

53. Proline Dehydrogenase (PROD2_org2)
   FAD + L-proline -> 1-Pyrroline-5-carboxylate + FADH2 + H+  (c org2)
   Genes: 511145.12.peg.1052_org2

54. Proline dehydrogenase (trans-4-Hydroxy-L-proline) (PROD3_org2)
   trans-4-hydroxy-L-proline + FAD <-> L-1-Pyrroline-3-hydroxy-5-carboxylate + FADH2 + H+  (c org2)
   Genes: 511145.12.peg.1052_org2

55. Glutathionylspermidine amidase (GSPMDA_org2)
   Glutathionylspermidine + H2O -> Reduced glutathione + Spermidine  (c org2)
   Genes: 511145.12.peg.3083_org2

56. Glutathionylspermidine synthetase (GSPMDS_org2)
   ATP + Reduced glutathione + Spermidine -> ADP + Glutathionylspermidine + H+ + phosphate  (c org2)
   Genes: 511145.12.peg.3083_org2

57. Spermidine acetyltransferase (SPMDAT1_org2)
   Acetyl-CoA + Spermidine -> N(1)-acetylspermidinium(2+) + CoA + H+  (c org2)
   Genes: 511145.12.peg.1655_org2

58. Spermidine acetyltransferase (N8) (SPMDAT2_org2)
   Acetyl-CoA + Spermidine -> CoA + H+ + N(8)-acetylspermidinium(2+)  (c org2)
   Genes: 511145.12.peg.1655_org2

Genes: 6666666.58896.peg.3628_org1, 6666666.58896.peg.3964_org1, 6666666.58896.peg.4008_org1, 6666666.58896.peg.921_org1, 6666666.58896.peg.920_org1, 6666666.58896.peg.3627_org1, 6666666.58896.peg.512_org1, 6666666.58896.peg.1134_org1, 6666666.58896.peg.4192_org1, 6666666.58896.peg.1575_org1, 6666666.58896.peg.2582_org1, 6666666.58896.peg.701_org1, 6666666.58896.peg.3967_org1, 6666666.58896.peg.3607_org1, 6666666.58896.peg.3965_org1, 6666666.58896.peg.3966_org1, 6666666.58896.peg.4744_org1, 6666666.58896.peg.3788_org1, 6666666.58896.peg.2034_org1, 6666666.58896.peg.4007_org1, 6666666.58896.peg.3329_org1, 6666666.58896.peg.1136_org1, 511145.12.peg.4080_org2, 511145.12.peg.277_org2, 511145.12.peg.4384_org2, 511145.12.peg.1587_org2, 511145.12.peg.1358_org2, 511145.12.peg.1820_org2, 511145.12.peg.2754_org2, 511145.12.peg.3453_org2, 511145.12.peg.122_org2, 511145.12.peg.3031_org2, 511145.12.peg.741_org2, 511145.12.peg.742_org2, 511145.12.peg.3032_org2, 511145.12.peg.4248_org2, 511145.12.peg.1819_org2, 511145.12.peg.330_org2, 511145.12.peg.542_org2, 511145.12.peg.1928_org2, 511145.12.peg.959_org2, 511145.12.peg.245_org2, 511145.12.peg.1356_org2, 511145.12.peg.244_org2, 511145.12.peg.3083_org2, 511145.12.peg.165_org2, 511145.12.peg.4078_org2, 511145.12.peg.398_org2, 511145.12.peg.1052_org2, 511145.12.peg.3167_org2, 511145.12.peg.1817_org2, 511145.12.peg.1816_org2, 511145.12.peg.1818_org2, 511145.12.peg.1655_org2